Metabolite Repair in an organism or community that the file does not name
Subsystem of GCF_000311745_Av (hariszaf/metabolic_toy_model), a genome-scale metabolic model of an organism or community that the file does not name. It holds 6 reactions and 1 gene.
The model file names no subsystems; reactions are grouped by the subsystem or pathway that their identifiers have in BiGG, VMH, KEGG or MetaCyc, so a group may be only a fragment of its pathway.

reaction | equation | compartment | EC | gene rule | PMID
NADH hydratase | H2O + NADH -> (R)-NADHX | cytosol | - | none (spontaneous) | -
NADHX epimerase | Adenosine 5'-(3-{5-[(2S)-5-carbamoyl-2-hydroxy-3,4-dihydropyridin-1-yl]-5-deoxy-?-D-ribofuranosyl} dihydrogen diphosphate) <-> (R)-NADHX | cytosol | - | NZ_HE978531_1_331 | -
NADHX dehydratase | ADP + Adenosine 5'-(3-{5-[(2S)-5-carbamoyl-2-hydroxy-3,4-dihydropyridin-1-yl]-5-deoxy-?-D-ribofuranosyl} dihydrogen diphosphate) -> AMP + H+ + NADH + Phosphate | cytosol | - | NZ_HE978531_1_331 | -
NADPH hydratase | H2O + NADPH -> (R)-NADPHX | cytosol | - | none (spontaneous) | -
NADPHX epimerase | (R)-NADPHX <-> (S)-NADPHX | cytosol | - | NZ_HE978531_1_331 | -
NADPHX dehydratase | ADP + (S)-NADPHX -> AMP + H+ + NADPH + Phosphate | cytosol | - | NZ_HE978531_1_331 | -